One subsystem of AGORA2 Bifidobacterium bifidum LMG 13195, a genome-scale metabolic model of Bifidobacterium bifidum LMG 13195, version 2.01: 4 reactions and 6 genes.

- NAD+ + All-trans-Retinol <=> H+ + NADH + All-trans-Retinal in the cytosol. Retinol Dehydrogenase (All-Trans) (EC 1.1.1.1, 1.1.1.105), encoded by LMG13195_RS01070 or WP_003817121.1 or WP_003817257.1.
- All-trans-Retinol <=> 11-cis-retinol in the cytosol. Retinol Isomerase (11-Cis) (EC 5.2.1.7), encoded by WP_003813273.1.
- Palmitoyl-CoA (n-C16:0CoA) + 11-cis-retinol <=> 11-Cis-Retinyl-Palmitate + CoA in the cytosol. Long-Chain-Alcohol O-Fatty-Acyltransferase (EC 2.3.1.75, 2.3.1.76, 2.3.1.135), encoded by WP_003815586.1 or LMG13195_RS06450.
- Acyl coenzyme A + All-trans-Retinol <=> Retinyl Ester + CoA + H+ in the cytosol. Acyl-CoA:retinol O-acyltransferase, encoded by LMG13195_RS06450 or WP_003815586.1.

Genes: WP_003815586.1, LMG13195_RS06450, LMG13195_RS01070, WP_003817121.1, WP_003817257.1, WP_003813273.1

Subsystem: Vitamin A metabolism